A KEGG organism pathway
Organism: Rhodopseudomonas palustris HaA2 (Prokaryotes > Bacteria > Alphaproteobacteria > Rhodopseudomonas)
The steps and any description are KEGG's general ones. This genome's genes are matched to them by orthology.

Reactions
- Daidzin => Daidzein. Daidzin + H2O <=> Daidzein + beta-D-Glucose (R13051, EC 3.2.1.21). Catalysed by beta-glucosidase: RPB_3627.
- Genistin => Genistein. Genistin + H2O <=> Genistein + beta-D-Glucose (R13052, EC 3.2.1.21). Catalysed by beta-glucosidase: RPB_3627.
- Isoquercitrin => Quercetin. Isoquercitrin + H2O <=> Quercetin + beta-D-Glucose (R13065, EC 3.2.1.21). Catalysed by beta-glucosidase: RPB_3627.
- Naringenin 7-O-beta-D-glucoside => Naringenin. Naringenin 7-O-beta-D-glucoside + H2O <=> Naringenin + beta-D-Glucose (R13081, EC 3.2.1.21). Catalysed by beta-glucosidase: RPB_3627.

Name of this pathway: Degradation of flavonoids - Rhodopseudomonas palustris HaA2
KEGG pathway rpb00946
Class: Metabolism > Biosynthesis of other secondary metabolites
